Cardiolipin Biosynthesis CL(i-12:0/a-17:0/a-21:0/i-15:0)[rac] (SMP0546675)

Organism: Bos taurus
Category: Metabolite Pathway / Metabolic
Propagated by homology from SMP0367197

Description
Cardiolipin (CL) is an important component of the inner mitochondrial membrane where it constitutes about 20% of the total lipid composition. It is essential for the optimal function of numerous enzymes that are involved in mitochondrial energy metabolism (Wikipedia). Cardiolipin biosynthesis occurs mainly in the mitochondria, but there also exists an alternative synthesis route for CDP-diacylglycerol that takes place in the endoplasmic reticulum. This second route may supplement this pathway. All membrane-localized enzymes are coloured dark green in the image. First, dihydroxyacetone phosphate (or glycerone phosphate) from glycolysis is used by the cytosolic enzyme glycerol-3-phosphate dehydrogenase [NAD(+)] to synthesize sn-glycerol 3-phosphate. Second, the mitochondrial outer membrane enzyme glycerol-3-phosphate acyltransferase esterifies an acyl-group to the sn-1 position of sn-glycerol 3-phosphate to form 1-acyl-sn-glycerol 3-phosphate (lysophosphatidic acid or LPA). Third, the enzyme 1-acyl-sn-glycerol-3-phosphate acyltransferase converts LPA into phosphatidic acid (PA or 1,2-diacyl-sn-glycerol 3-phosphate) by esterifying an acyl-group to the sn-2 position of the glycerol backbone. PA is then transferred to the inner mitochondrial membrane to continue cardiolipin synthesis. Fourth, magnesium-dependent phosphatidate cytidylyltransferase catalyzes the conversion of PA into CDP-diacylglycerol. Fifth, CDP-diacylglycerol--glycerol-3-phosphate 3-phosphatidyltransferase synthesizes phosphatidylglycerophosphate (PGP). Sixth, phosphatidylglycerophosphatase and protein-tyrosine phosphatase dephosphorylates PGP to form phosphatidylglycerol (PG). Last, cardiolipin synthase catalyzes the synthesis of cardiolipin by transferring a phosphatidyl group from a second CDP-diacylglycerol to PG. It requires a divalent metal cation cofactor.

Proteins
Glycerol-3-phosphate dehydrogenase [NAD(+)], cytoplasmic (GPD1, Q5EA88); Glycerol-3-phosphate dehydrogenase [NAD(+)], cytoplasmic (GPD1, Q2HJE6); Phosphatidate cytidylyltransferase 2 (CDS2, A0JNC1); CDP-diacylglycerol--glycerol-3-phosphate 3-phosphatidyltransferase, mitochondrial (PGS1, Q2KJ28); Glycerol-3-phosphate acyltransferase; 1-Acyl-sn-glycerol-3-phosphate acyltransferase epsilon; Phosphatidylglycerophosphatase and protein-tyrosine phosphatase 1; Cardiolipin synthase

Genes in the diagram
GPAM, AGPAT4, PTPMT1, CRLS1

Metabolites
Anteisoheptadecanoyl-CoA; CDP-DG(a-21:0/i-15:0); CDP-DG(i-12:0/a-17:0); Coenzyme A; Cytidine monophosphate; Cytidine triphosphate; Dihydroxyacetone phosphate; Glycerol 3-phosphate; Hydrogen Ion; Isododecanoyl-CoA; LysoPA(i-12:0/0:0); NAD; NADH; PA(i-12:0/a-17:0); PG(16:0/16:0); PGP(i-12:0/a-17:0); Phosphate; Pyrophosphate; Water

Reactions among these elements
1. Dihydroxyacetone phosphate + NADH => Glycerol 3-phosphate + NAD; enzyme: Glycerol-3-phosphate dehydrogenase [NAD(+)], cytoplasmic (GPD1)
2. Isododecanoyl-CoA + Glycerol 3-phosphate => Coenzyme A + LysoPA(i-12:0/0:0); enzyme: Glycerol-3-phosphate acyltransferase
3. LysoPA(i-12:0/0:0) + Anteisoheptadecanoyl-CoA => PA(i-12:0/a-17:0) + Coenzyme A; enzyme: 1-Acyl-sn-glycerol-3-phosphate acyltransferase epsilon
4. Cytidine triphosphate + PA(i-12:0/a-17:0) => Pyrophosphate + CDP-DG(i-12:0/a-17:0); enzyme: Phosphatidate cytidylyltransferase 2
5. CDP-DG(i-12:0/a-17:0) + Glycerol 3-phosphate => PGP(i-12:0/a-17:0) + Cytidine monophosphate; enzyme: CDP-diacylglycerol--glycerol-3-phosphate 3-phosphatidyltransferase, mitochondrial

References
PMID 16305752, PMID 16276094, PMID 19393038